Transport in Francisella tularensis
Subsystem of 263.91 (emmamglass/Bacterial_Pathogens_GENRE_Database), a genome-scale metabolic model of Francisella tularensis. It holds 34 reactions.
The model file names no subsystems; reactions are grouped by the subsystem or pathway that their identifiers have in BiGG, VMH, KEGG or MetaCyc, so a group may be only a fragment of its pathway.

reaction | equation | compartment | EC | gene rule | PMID
rxn34247_c: Nadh Transport, Glyoxysome | H+ [extracellular] ⇌ NADH [cytosol] + H+ [cytosol] | several | - | - | -
rxn32561_c: Thiamine Diphosphate Transport (Plastidial Membrane) | TPP [extracellular] ⇌ TPP [cytosol] | several | - | - | -
rxn13678_c: Co(III) Reductase: S. oneidensis | 2 Co3+ [extracellular] + mql7 [extracellular] ⇌ Menaquinone 7 [cytosol] + 2 H+ [cytosol] + 2 Co2+ [cytosol] | several | - | - | -
rxn08240_c: cobalt (Co+2) transport out via proton antiport (periplasm) | H+ [extracellular] + Co2+ [extracellular] ⇌ H+ [cytosol] + Co2+ [cytosol] | several | - | - | -
rxn13745_c: Sulfite Reductase (menaquinone) | Sulfite [extracellular] + H+ [extracellular] + 3 mql7 [extracellular] ⇌ 3 H2O [cytosol] + H+ [cytosol] + H2S [cytosol] + 3 Menaquinone 7 [cytosol] | several | - | - | -
rxn13722_c: Trans-Rxnbwi-115525.Ce.Maizeexp.Mg+2_Mg+2 | Mg [extracellular] + H+ [extracellular] ⇌ H+ [cytosol] + Mg [cytosol] | several | - | - | -
rxn13307_c: GTP/GDP translocase, mitochondrial (electroneutral) | H+ [extracellular] ⇌ GDP [cytosol] + GTP [cytosol] + H+ [cytosol] | several | - | - | -
rxn13121_c: Transport of dethiobiotin, mitochondrial | Dethiobiotin [extracellular] ⇌ Dethiobiotin [cytosol] | several | - | - | -
rxn41398_c: electrogenic potassium:proton antiport | K+ [extracellular] + 2 H+ [extracellular] ⇌ K+ [cytosol] + 2 H+ [cytosol] | several | - | - | -
rxn05514_c: calcium transport in/out via proton antiporter | Ca2+ [extracellular] + H+ [extracellular] ⇌ Ca2+ [cytosol] + H+ [cytosol] | several | 2.A.19.-.- | - | -
rxn05618_c: manganese transport in via proton symport | Mn2+ [extracellular] + H+ [extracellular] ⇌ Mn2+ [cytosol] + H+ [cytosol] | several | 2.A.55.-.- | - | -
rxn31584_c: Light_rxn_1 | 2 NADPH [cytosol] + O2 [cytosol] + 14 H+ [cytosol] → 2 H2O [extracellular] + 2 NADP [cytosol] + 12 H+ [extracellular] | several | - | - | -
rxn08233_c: Chloride/Proton Antiport | 2 Cl- [extracellular] + H+ [extracellular] ⇌ H+ [cytosol] + 2 Cl- [cytosol] | several | - | - | -
rxn34543_c: O2 Transport (Diffusion), Nucleus | O2 [extracellular] ⇌ O2 [cytosol] | several | - | - | -
rxn42058_c: Cotransport of L-glycine and H+ | 2 Glycine [extracellular] + 2 H+ [extracellular] ⇌ 2 Glycine [cytosol] + 2 H+ [cytosol] | several | - | - | -
rxn40745_c: Cotransport of L-phenylalanine and H+ | 2 L-Phenylalanine [extracellular] + 2 H+ [extracellular] ⇌ 2 L-Phenylalanine [cytosol] + 2 H+ [cytosol] | several | - | - | -
rxn05303_c: Trans-Rxnbwi-115637.Ce.Maizeexp.Arg_Arg | L-Arginine [extracellular] + H+ [extracellular] ⇌ L-Arginine [cytosol] + H+ [cytosol] | several | - | - | -
rxn27379_c: sodium independent glutamine/arginine exchange | L-Arginine [extracellular] + L-Glutamine [extracellular] ⇌ L-Arginine [cytosol] + L-Glutamine [cytosol] | several | - | - | -
rxn47074_c: Cotransport of L-cysteine and H+ | 2 H+ [extracellular] + 2 L-Cysteine [extracellular] ⇌ 2 H+ [cytosol] + 2 L-Cysteine [cytosol] | several | - | - | -
rxn32502_c: - | L-Glutamate [extracellular] + L-Proline [extracellular] ⇌ L-Glutamate [cytosol] + L-Proline [cytosol] | several | - | - | -
rxn05242_c: L-Valine Transport In Via Sodium Symport | L-Valine [extracellular] + Na+ [extracellular] ⇌ L-Valine [cytosol] + Na+ [cytosol] | several | - | - | -
rxn34491_c: Asparagine/Na+ symporter | L-Asparagine [extracellular] + Na+ [extracellular] ⇌ L-Asparagine [cytosol] + Na+ [cytosol] | several | - | - | -
rxn47859_c: Cotransport of L-alanine and H+ | 2 L-Alanine [extracellular] + 2 H+ [extracellular] ⇌ 2 L-Alanine [cytosol] + 2 H+ [cytosol] | several | - | - | -
rxn47471_c: Cotransport of L-methionine and H+ | 2 L-Methionine [extracellular] + 2 H+ [extracellular] ⇌ 2 L-Methionine [cytosol] + 2 H+ [cytosol] | several | - | - | -
rxn34424_c: Ferric Iron Updtake (Oxidizing), Plasma Membrane | O2 [extracellular] + 4 H+ [extracellular] + 4 Fe2+ [extracellular] ⇌ 2 H2O [cytosol] + 4 fe3 [cytosol] | several | - | - | -
rxn42988_c: Cotransport of L-serine and H+ | 2 L-Serine [extracellular] + 2 H+ [extracellular] ⇌ 2 L-Serine [cytosol] + 2 H+ [cytosol] | several | - | - | -
rxn05663_c: Trans-Rxnbwi-115637.Ce.Maizeexp.Trp_Trp | L-Tryptophan [extracellular] + H+ [extracellular] ⇌ L-Tryptophan [cytosol] + H+ [cytosol] | several | 2.A.3.1.- | - | -
rxn10155_c: L-asparate transport via proton symport (3 H) | L-Aspartate [extracellular] + 3 H+ [extracellular] ⇌ L-Aspartate [cytosol] + 3 H+ [cytosol] | several | - | - | -
rxn08856_c: L-lysine transport via diffusion (extracellular to periplasm) | L-Lysine [extracellular] ⇌ L-Lysine [cytosol] | several | - | - | -
rxn05300_c: Trans-Rxnbwi-115637.Ce.Maizeexp.Thr_Thr | H+ [extracellular] + L-Threonine [extracellular] ⇌ H+ [cytosol] + L-Threonine [cytosol] | several | - | - | -
rxn05301_c: Trans-Rxnbwi-115637.Ce.Maizeexp.Tyr_Tyr | L-Tyrosine [extracellular] + H+ [extracellular] ⇌ H+ [cytosol] + L-Tyrosine [cytosol] | several | 2.A.3.1.- | - | -
rxn05241_c: L-Isoleucine Transport In Via Sodium Symport | L-Isoleucine [extracellular] + Na+ [extracellular] ⇌ L-Isoleucine [cytosol] + Na+ [cytosol] | several | - | - | -
rxn46214_c: Cotransport of L-leucine and H+ | 2 H+ [extracellular] + 2 L-Leucine [extracellular] ⇌ 2 H+ [cytosol] + 2 L-Leucine [cytosol] | several | - | - | -
rxn44825_c: Cotransport of L-histidine and H+ | 2 H+ [extracellular] + 2 L-Histidine [extracellular] ⇌ 2 H+ [cytosol] + 2 L-Histidine [cytosol] | several | - | - | -